Arginine and proline metabolism in Achromobacter xylosoxidans
Subsystem of Achromobacter xylosoxidans GCF_002192695.1 (cristalzucsd/Achromobacter_xylosoxidans), a genome-scale metabolic model of Achromobacter xylosoxidans. It holds 31 reactions and 28 genes.
The model file names no subsystems; reactions are grouped by the subsystem or pathway that their identifiers have in BiGG, VMH, KEGG or MetaCyc, so a group may be only a fragment of its pathway.

1. Acetylornithine deacetylase, EC 3.5.1.16, 3.5.1.14
   N2-Acetyl-L-ornithine + H2O -> Acetate + Ornithine  (cytoplasm)
   Genes: G_WP_088143849__46__1 or G_WP_088138205__46__1

2. Ornithine carbamoyltransferase, EC 2.1.3.3
   Carbamoyl phosphate + Ornithine <-> L-Citrulline + H+ + Phosphate  (cytoplasm)
   Genes: G_WP_088139458__46__1

3. Argininosuccinate synthase, EC 6.3.4.5
   L-Citrulline + L-Aspartate + ATP -> H+ + N(omega)-(L-Arginino)succinate + Diphosphate + AMP  (cytoplasm)
   Genes: G_WP_088139400__46__1

4. Argininosuccinate lyase, EC 4.3.2.1
   N(omega)-(L-Arginino)succinate <-> L-Arginine + Fumarate  (cytoplasm)
   Genes: G_WP_088140023__46__1 or G_WP_088142878__46__1

5. Arginine decarboxylase, EC 4.1.1.19
   H+ + L-Arginine -> Agmatine + CO2  (cytoplasm)
   Genes: G_WP_013396238__46__1

6. Ornithine Decarboxylase, EC 4.1.1.17
   H+ + Ornithine -> Putrescine + CO2  (cytoplasm)
   Genes: G_WP_013396238__46__1

7. Spermidine synthase, EC 2.5.1.16
   S-Adenosylmethioninamine + Putrescine -> H+ + 5-Methylthioadenosine + Spermidine  (cytoplasm)
   Genes: G_WP_088141603__46__1

8. Spermidine acetyltransferase, EC 2.3.1.57
   Acetyl-CoA + Spermidine -> H+ + N1-Acetylspermidine + CoA  (cytoplasm)
   Genes: G_WP_013393257__46__1

9. Spermidine acetyltransferase (N8), EC 2.6.1.29, 2.3.1.57
   Acetyl-CoA + Spermidine -> H+ + N8-Acetylspermidine + CoA  (cytoplasm)
   Genes: G_WP_013393257__46__1

10. Putrescine Transaminase, EC 2.6.1.29, 2.6.1.82
   2-Oxoglutarate + Putrescine -> 4-Aminobutanal + L-Glutamate  (cytoplasm)
   Genes: G_WP_088139406__46__1

11. Aminobutyraldehyde dehydrogenase, EC 1.2.1.19, 1.2.1.3, 1.2.1.-
   4-Aminobutanal + NAD+ + H2O -> 2 H+ + 4-Aminobutanoate + NADH  (cytoplasm)
   Genes: G_WP_088139501__46__1

12. 4-aminobutyrate transaminase, EC 2.6.1.19
   2-Oxoglutarate + 4-Aminobutanoate -> L-Glutamate + Succinic semialdehyde  (cytoplasm)
   Genes: G_WP_088141746__46__1

13. Glutamate 5-kinase, EC 2.7.2.11
   ATP + L-Glutamate -> ADP + L-Glutamate 5-phosphate  (cytoplasm)
   Genes: G_WP_088143212__46__1

14. Glutamate-5-semialdehyde dehydrogenase, EC 1.2.1.41
   H+ + NADPH + L-Glutamate 5-phosphate -> Phosphate + NADP+ + L-Glutamate 5-semialdehyde  (cytoplasm)
   Genes: G_WP_088141771__46__1

15. L-glutamate 5-semialdehyde dehydratase (spontaneous)
   L-Glutamate 5-semialdehyde -> H+ + 1-Pyrroline-5-carboxylate + H2O  (cytoplasm)
   Genes: none (spontaneous)

16. 1-pyrroline-5-carboxylate dehydrogenase, EC 1.5.1.12, 1.2.1.88
   NAD+ + 1-Pyrroline-5-carboxylate + 2 H2O -> H+ + L-Glutamate + NADH  (cytoplasm)
   Genes: G_WP_088141351__46__1

17. N-acetylglutamate synthase, EC 2.3.1.1
   Acetyl-CoA + L-Glutamate -> H+ + N-Acetyl-L-glutamate + CoA  (cytoplasm)
   Genes: G_WP_088139430__46__1 or G_WP_088139430__46__1

18. Acetylglutamate kinase, EC 2.7.2.8
   ATP + N-Acetyl-L-glutamate -> ADP + N-Acetyl-L-glutamyl 5-phosphate  (cytoplasm)
   Genes: G_WP_013396740__46__1

19. N-acetyl-g-glutamyl-phosphate reductase, EC 1.2.1.38
   N-Acetyl-L-glutamate 5-semialdehyde + Phosphate + NADP+ <-> H+ + NADPH + N-Acetyl-L-glutamyl 5-phosphate  (cytoplasm)
   Genes: G_WP_088138279__46__1 or G_WP_088140431__46__1

20. Acetylornithine transaminase, EC 2.6.1.11
   2-Oxoglutarate + N2-Acetyl-L-ornithine <-> N-Acetyl-L-glutamate 5-semialdehyde + L-Glutamate  (cytoplasm)
   Genes: G_WP_088143617__46__1 or G_WP_088139406__46__1

21. Pyrroline-5-carboxylate reductase, EC 1.5.1.2
   2 H+ + 1-Pyrroline-5-carboxylate + NADPH -> NADP+ + L-Proline  (cytoplasm)
   Genes: G_WP_088140662__46__1

22. Proline dehydrogenase (q8)
   Ubiquinone-8 + L-Proline -> H+ + Ubiquinol-8 + 1-Pyrroline-5-carboxylate  (cytoplasm)
   Genes: G_WP_088141351__46__1

23. Succinate-semialdehyde dehydrogenase (NAD), EC 1.2.1.16, 1.2.1.24
   NAD+ + H2O + Succinic semialdehyde -> 2 H+ + Succinate + NADH  (cytoplasm)
   Genes: G_WP_256943371__46__1

24. Succinate-semialdehyde dehydrogenase (NADP), EC 1.2.1.79, 1.2.1.16
   NADP+ + H2O + Succinic semialdehyde -> 2 H+ + Succinate + NADPH  (cytoplasm)
   Genes: G_WP_256943371__46__1

25. Gamma-hydroxybutyrate dehydrogenase (NADH), EC 1.1.1.61
   H+ + NADH + Succinic semialdehyde <-> Gamma-hydroxybutyrate + NAD+  (cytoplasm)
   Genes: G_WP_088140191__46__1

26. Arginine decarboxylase, EC 4.1.1.19
   H+ + L-Arginine -> Agmatine + CO2  (periplasm)
   Genes: G_WP_013396238__46__1

27. Aminopropylcadaverine synthase, EC 2.5.1.16
   1,5-Diaminopentane + S-Adenosylmethioninamine -> H+ + 5-Methylthioadenosine + N-3-aminopropyl-1,5-diaminopentane  (cytoplasm)
   Genes: G_WP_088141603__46__1

28. Carbamoyl-phosphate synthase (glutamine-hydrolysing), EC 6.3.5.5
   2 ATP + L-Glutamine + Bicarbonate + H2O -> 2 H+ + 2 ADP + Phosphate + L-Glutamate + Carbamoyl phosphate  (cytoplasm)
   Genes: G_WP_088142189__46__1 and G_WP_179215203__46__1

29. Succinylornithine transaminase, EC 2.6.1.81
   2-Oxoglutarate + N2-Succinyl-L-ornithine -> N2-Succinyl-L-glutamate 5-semialdehyde + L-Glutamate  (cytoplasm)
   Genes: G_WP_088143617__46__1

30. Succinylglutamic semialdehyde dehydrogenase, EC 1.2.1.71
   N2-Succinyl-L-glutamate 5-semialdehyde + NAD+ + H2O -> 2 H+ + N2-Succinyl-L-glutamate + NADH  (cytoplasm)
   Genes: G_WP_088143799__46__1

31. Aminopeptidase (pro-gly)
   L-Prolinylglycine + H2O -> Glycine + L-Proline  (cytoplasm)
   Genes: G_WP_088139352__46__1 or G_WP_054450650__46__1

Genes: G_WP_088141746__46__1, G_WP_256943371__46__1, G_WP_013396238__46__1, G_WP_088138279__46__1, G_WP_088140431__46__1, G_WP_088141603__46__1, G_WP_088143849__46__1, G_WP_088138205__46__1, G_WP_013393257__46__1, G_WP_088139458__46__1, G_WP_088143799__46__1, G_WP_088140023__46__1, G_WP_088142878__46__1, G_WP_013396740__46__1, G_WP_088143212__46__1, G_WP_088140191__46__1, G_WP_088142189__46__1, G_WP_179215203__46__1, G_WP_088141771__46__1, G_WP_088143617__46__1, G_WP_088139406__46__1, G_WP_088141351__46__1, G_WP_088139352__46__1, G_WP_054450650__46__1, G_WP_088139430__46__1, G_WP_088139400__46__1, G_WP_088140662__46__1, G_WP_088139501__46__1